One subsystem of Path2Models BMID000000140227, a genome-scale metabolic model of Burkholderia mallei (strain NCTC 10247): 41 reactions and 81 genes.
The model assigns no subsystems; reactions are grouped by the KEGG pathway of their KEGG reaction, so a group may be only a fragment of its pathway. Arrows are two-way because the pipeline did not curate directions.

- D-fructofuranose 1,6-bisphosphate(4-) ⇌ D-glyceraldehyde 3-phosphate + glycerone phosphate in the intracellular. D-fructose-1,6-bisphosphate D-glyceraldehyde-3-phosphate-lyase (glycerone-phosphate-forming) (EC 4.1.2.13), encoded by BMA10247_0040 or MetaCyc_GH97_5378_MONOMER or MetaCyc_GH97_2485_MONOMER or MetaCyc_GH97_40_MONOMER.
- H(+) + NADH(2-) + 3-phosphonato-D-glyceroyl phosphate(4-) ⇌ D-glyceraldehyde 3-phosphate + NAD(+) + phosphate in the intracellular. D-glyceraldehyde-3-phosphate:NAD+ oxidoreductase (phosphorylating) (EC 1.2.1.12, 1.2.1.13, 1.2.1.59), encoded by BMA10247_3318 or MetaCyc_GH97_3304_MONOMER.
- glycerone phosphate ⇌ D-glyceraldehyde 3-phosphate in the intracellular. D-glyceraldehyde-3-phosphate aldose-ketose-isomerase (EC 5.3.1.1), encoded by BMA10247_0410 or MetaCyc_GH97_410_MONOMER.
- H(+) + 3-phosphonato-D-glyceroyl phosphate(4-) + NADPH ⇌ NADP(+) + D-glyceraldehyde 3-phosphate + phosphate in the intracellular. D-glyceraldehyde-3-phosphate:NADP+ oxidoreductase (phosphorylating) (EC 1.2.1.13, 1.2.1.59), encoded by BMA10247_3318 or MetaCyc_GH97_4433_MONOMER.
- 2 H(+) + 3-phospho-D-glycerate + 2 reduced ferredoxin ⇌ 2 oxidized ferredoxin + H2O + D-glyceraldehyde 3-phosphate in the intracellular. D-glyceraldehyde-3-phosphate:ferredoxin oxidoreductase (EC 1.2.7.5, 1.2.7.6), no gene assigned.
- H(+) + CO(2) + reduced ferredoxin + acetyl-CoA(4-) ⇌ CoA + oxidized ferredoxin + pyruvate in the intracellular. pyruvate:ferredoxin 2-oxidoreductase (CoA-acetylating) (EC 1.2.7.-, 1.2.7.1), encoded by BMA10247_1002 or BMA10247_1500 or BMA10247_1501 or BMA10247_1502 or BMA10247_A0512 or BMA10247_A2299.
- H(+) + H(+) + pyruvate + Thiamine diphosphate ⇌ CO(2) + 2-Hydroxyethyl-ThPP in the intracellular. pyruvate:thiamin diphosphate acetaldehydetransferase (decarboxylating) (EC 1.2.4.1, 2.2.1.6, 4.1.1.1), encoded by BMA10247_1502 or BMA10247_A0512 or BMA10247_0396 or BMA10247_0397 or BMA10247_3054 or BMA10247_A0246 or BMA10247_1002 or BMA10247_1500 or BMA10247_1501 or BMA10247_A2299 or MetaCyc_GH97_4143_MONOMER or MetaCyc_GH97_1496_MONOMER or MetaCyc_GH97_5814_MONOMER.
- H(+) + [Dihydrolipoyllysine-residue acetyltransferase] S-acetyldihydrolipoyllysine + Thiamine diphosphate ⇌ 2-Hydroxyethyl-ThPP + Enzyme N6-(lipoyl)lysine in the intracellular. R03270 (EC 1.2.4.1), encoded by BMA10247_1502 or BMA10247_A0512 or BMA10247_1002 or BMA10247_1500 or BMA10247_1501 or BMA10247_A2299.
- H(+) + NADH(2-) + Enzyme N6-(lipoyl)lysine ⇌ dihydrolipoylprotein + NAD(+) in the intracellular. enzyme N6-(dihydrolipoyl)lysine:NAD+ oxidoreductase (EC 1.8.1.4), encoded by BMA10247_1002 or BMA10247_1500 or BMA10247_A2299 or BMA10247_1000 or BMA10247_1001 or BMA10247_A2300 or BMA10247_A2301 or BMA10247_A2302 or BMA10247_1501 or BMA10247_1502 or BMA10247_A0512.
- dihydrolipoylprotein + acetyl-CoA(4-) ⇌ CoA + [Dihydrolipoyllysine-residue acetyltransferase] S-acetyldihydrolipoyllysine in the intracellular. acetyl-CoA:enzyme N6-(dihydrolipoyl)lysine S-acetyltransferase (EC 2.3.1.12), encoded by BMA10247_1501 or BMA10247_1002 or BMA10247_1500 or BMA10247_1502 or BMA10247_A0512 or BMA10247_A2299.
- H2O + acetaldehyde + NAD(+) ⇌ 2 H(+) + NADH(2-) + acetate in the intracellular. Acetaldehyde:NAD+ oxidoreductase (EC 1.17.1.4, 1.2.1.18, 1.2.1.19, 1.2.1.21, 1.2.1.22, 1.2.1.24, 1.2.1.28, 1.2.1.3, 1.2.1.31, 1.2.1.32, 1.2.1.36, 1.2.1.39, 1.2.1.41, 1.2.1.46, 1.2.1.47, 1.2.1.48, 1.2.1.5, 1.2.1.69, 1.2.1.8, 1.5.1.12), encoded by BMA10247_1063 or BMA10247_1591 or BMA10247_3050 or BMA10247_A0846 or BMA10247_A0980 or BMA10247_A1631 or MetaCyc_GH97_3782_MONOMER or MetaCyc_GH97_4409_MONOMER or MetaCyc_GH97_5420_MONOMER or MetaCyc_GH97_94_MONOMER or MetaCyc_GH97_1583_MONOMER or MetaCyc_GH97_3039_MONOMER.
- CoA + acetate + ATP ⇌ acetyl-CoA(4-) + ADP + phosphate in the intracellular. Acetate:CoA ligase (ADP-forming) (EC 6.2.1.13), encoded by BMA10247_A0404 or BMA10247_0599 or BMA10247_A2054.
- diphosphate(3-) + AMP + acetyl-CoA(4-) ⇌ CoA + acetate + ATP in the intracellular. Acetate:CoA ligase (AMP-forming) (EC 6.2.1.1), encoded by BMA10247_0599 or BMA10247_A2054 or BMA10247_A0404 or MetaCyc_GH97_598_MONOMER or MetaCyc_GH97_5573_MONOMER.
- H2O + NADP(+) + acetaldehyde ⇌ 2 H(+) + acetate + NADPH in the intracellular. Acetaldehyde:NADP+ oxidoreductase (EC 1.2.1.3, 1.2.1.4, 1.2.1.5), encoded by BMA10247_1063 or BMA10247_1591 or BMA10247_3050 or BMA10247_A0846 or BMA10247_A0980 or BMA10247_A1631.
- H(+) + NADH(2-) + acetaldehyde ⇌ ethanol + NAD(+) in the intracellular. ethanol:NAD+ oxidoreductase (EC 1.1.1.1, 1.1.1.6, 1.1.1.71, 1.1.1.78), encoded by BMA10247_0070 or BMA10247_A0157 or BMA10247_A0189 or MetaCyc_GH97_714_MONOMER or MetaCyc_GH97_1863_MONOMER or MetaCyc_GH97_3431_MONOMER.
- H(+) + NADPH + acetaldehyde ⇌ ethanol + NADP(+) in the intracellular. Ethanol:NADP+ oxidoreductase (EC 1.1.1.1, 1.1.1.184, 1.1.1.191, 1.1.1.2, 1.1.1.21, 1.1.1.215, 1.1.1.263, 1.1.1.265, 1.1.1.283, 1.1.1.71, 1.1.1.72, 1.1.1.79, 1.1.1.91), encoded by BMA10247_0070 or BMA10247_A0157 or BMA10247_A0189.
- 2 H(+) + 2 ferrocytochrome c + acetaldehyde ⇌ 2 ferricytochrome c + ethanol in the intracellular. ethanol:cytochrome c oxidoreductase (EC 1.1.2.8), encoded by BMA10247_0070 or BMA10247_A0157 or BMA10247_A0189.
- 2 H(+) + 2 a reduced cytochrome cL + acetaldehyde ⇌ ethanol + 2 Cytochrome cL in the intracellular. ethanol:cytochrome c oxidoreductase (EC 1.1.2.7), encoded by BMA10247_0070 or BMA10247_A0157 or BMA10247_A0189.
- H(+) + NADH(2-) + pyruvate ⇌ (S)-lactate + NAD(+) in the intracellular. (S)-Lactate:NAD+ oxidoreductase (EC 1.1.1.27), encoded by BMA10247_A0415 or BMA10247_A0717 or MetaCyc_GH97_4408_MONOMER.
- H(+) + oxaloacetate + GTP ⇌ CO(2) + GDP(2-) + phosphoenolpyruvate in the intracellular. GTP:oxaloacetate carboxy-lyase (adding GTP;phosphoenolpyruvate-forming) (EC 4.1.1.32), encoded by BMA10247_0533 or BMA10247_1599 or MetaCyc_GH97_532_MONOMER.
- H(+) + CO(2) + phosphoenolpyruvate + IDP ⇌ ITP(3-) + oxaloacetate in the intracellular. ITP:oxaloacetate carboxy-lyase (adding ITP; phosphoenolpyruvate-forming) (EC 4.1.1.32, 4.1.1.49), encoded by BMA10247_0533 or BMA10247_1599.
- CO(2) + ADP + phosphoenolpyruvate ⇌ ATP + oxaloacetate in the intracellular. ATP:oxaloacetate carboxy-lyase (transphosphorylating;phosphoenolpyruvate-forming) (EC 4.1.1.49), encoded by BMA10247_0533 or BMA10247_1599.
- pyruvate + ATP ⇌ H(+) + ADP + phosphoenolpyruvate in the intracellular. ATP:pyruvate 2-O-phosphotransferase (EC 2.7.1.40), encoded by BMA10247_0039 or BMA10247_1110 or BMA10247_1306 or MetaCyc_GH97_39_MONOMER.
- H2O + phosphoenolpyruvate ⇌ 2-phospho-D-glycerate in the intracellular. 2-phospho-D-glycerate hydro-lyase (phosphoenolpyruvate-forming) (EC 4.2.1.11), encoded by BMA10247_1466 or MetaCyc_GH97_1460_MONOMER.
- 3-phospho-D-glycerate ⇌ 2-phospho-D-glycerate in the intracellular. 2-Phospho-D-glycerate 2,3-phosphomutase (EC 5.4.2.1, 5.4.2.4), encoded by BMA10247_0438 or BMA10247_2529 or BMA10247_2838 or MetaCyc_GH97_3815_MONOMER or MetaCyc_GH97_438_MONOMER or MetaCyc_GH97_2520_MONOMER or MetaCyc_GH97_2828_MONOMER.
- H(+) + D-fructofuranose 1,6-bisphosphate(4-) + ADP ⇌ ATP + beta-D-fructofuranose 6-phosphate(2-) in the intracellular. ATP:D-fructose-6-phosphate 1-phosphotransferase (EC 2.7.1.11), encoded by BMA10247_A0142 or BMA10247_0157 or MetaCyc_GH97_3677_MONOMER.
- H2O + D-fructofuranose 1,6-bisphosphate(4-) ⇌ beta-D-fructofuranose 6-phosphate(2-) + phosphate in the intracellular. D-Fructose-1,6-bisphosphate 1-phosphohydrolase (EC 3.1.3.11), encoded by BMA10247_0157 or BMA10247_A0142 or MetaCyc_GH97_157_MONOMER.
- beta-D-fructofuranose 6-phosphate(2-) ⇌ alpha-D-glucose 6-phosphate(2-) in the intracellular. alpha-D-Glucose 6-phosphate ketol-isomerase (EC 5.3.1.9), encoded by BMA10247_1215 or MetaCyc_GH97_1213_MONOMER.
- alpha-D-glucose 6-phosphate(2-) ⇌ alpha-D-glucose 1-phosphate(2-) in the intracellular. alpha-D-Glucose 1-phosphate 1,6-phosphomutase (EC 5.4.2.10, 5.4.2.2, 5.4.2.5, 5.4.2.6, 5.4.2.8), encoded by BMA10247_2064 or MetaCyc_GH97_2055_MONOMER.
- alpha-D-glucose 6-phosphate(2-) ⇌ beta-D-glucose 6-phosphate(2-) in the intracellular. alpha-D-Glucose 6-phosphate ketol-isomerase (EC 5.1.3.15, 5.3.1.9), encoded by BMA10247_1215.
- beta-D-fructofuranose 6-phosphate(2-) ⇌ beta-D-glucose 6-phosphate(2-) in the intracellular. D-glucose-6-phosphate aldose-ketose-isomerase (EC 5.3.1.9), encoded by BMA10247_1215 or MetaCyc_GH97_1213_MONOMER.
- H(+) + beta-D-glucose 6-phosphate(2-) + ADP ⇌ beta-D-glucose + ATP in the intracellular. ATP:beta-D-glucose 6-phosphotransferase (EC 2.7.1.1, 2.7.1.2), encoded by BMA10247_2002 or MetaCyc_GH97_1992_MONOMER.
- beta-D-glucose + an oligophosphate ⇌ an oligophosphate + beta-D-glucose 6-phosphate(2-) in the intracellular. Polyphosphate:D-glucose 6-phosphotransferase (EC 2.7.1.63), encoded by BMA10247_2002.
- an oligophosphate + alpha-D-glucose ⇌ an oligophosphate + alpha-D-glucose 6-phosphate(2-) in the intracellular. Polyphosphate:D-glucose 6-phosphotransferase (EC 2.7.1.63), encoded by BMA10247_2002.
- H(+) + alpha-D-glucose 6-phosphate(2-) + ADP ⇌ ATP + alpha-D-glucose in the intracellular. ATP:alpha-D-glucose 6-phosphotransferase (EC 2.7.1.1, 2.7.1.2), encoded by BMA10247_2002.
- H2O + alpha-D-glucose 6-phosphate(2-) ⇌ phosphate + alpha-D-glucose in the intracellular. alpha-D-Glucose 6-phosphate phosphohydrolase (EC 3.1.3.9), encoded by BMA10247_2002.
- H(+) + AMP + alpha-D-glucose 6-phosphate(2-) ⇌ ADP + alpha-D-glucose in the intracellular. ADP:D-glucose 6-phosphotransferase (EC 2.7.1.147), encoded by BMA10247_2002.
- beta-D-glucose ⇌ alpha-D-glucose in the intracellular. D-glucose 1-epimerase (EC 5.1.3.3), no gene assigned.
- H(+) + AMP + beta-D-glucose 6-phosphate(2-) ⇌ beta-D-glucose + ADP in the intracellular. ADP:D-glucose 6-phosphotransferase (EC 2.7.1.147), encoded by BMA10247_2002.
- H(+) + AMP + D-fructofuranose 1,6-bisphosphate(4-) ⇌ ADP + beta-D-fructofuranose 6-phosphate(2-) in the intracellular. ADP:D-fructose-6-phosphate 1-phosphotransferase (EC 2.7.1.146), encoded by BMA10247_0157 or BMA10247_A0142.
- 3-phosphonato-D-glyceroyl phosphate(4-) + ADP ⇌ 3-phospho-D-glycerate + ATP in the intracellular. ATP:3-phospho-D-glycerate 1-phosphotransferase (EC 2.7.2.3), encoded by BMA10247_0037 or MetaCyc_GH97_37_MONOMER.

Genes: BMA10247_0040, MetaCyc_GH97_5378_MONOMER, MetaCyc_GH97_2485_MONOMER, MetaCyc_GH97_40_MONOMER, BMA10247_1063, BMA10247_1591, BMA10247_3050, BMA10247_A0846, BMA10247_A0980, BMA10247_A1631, MetaCyc_GH97_3782_MONOMER, MetaCyc_GH97_4409_MONOMER, MetaCyc_GH97_5420_MONOMER, MetaCyc_GH97_94_MONOMER, MetaCyc_GH97_1583_MONOMER, MetaCyc_GH97_3039_MONOMER, BMA10247_A0404, BMA10247_0599, BMA10247_A2054, BMA10247_0070, BMA10247_A0157, BMA10247_A0189, MetaCyc_GH97_714_MONOMER, MetaCyc_GH97_1863_MONOMER, MetaCyc_GH97_3431_MONOMER, BMA10247_1502, BMA10247_A0512, BMA10247_0396, BMA10247_0397, BMA10247_3054, BMA10247_A0246, BMA10247_1002, BMA10247_1500, BMA10247_1501, BMA10247_A2299, MetaCyc_GH97_4143_MONOMER, MetaCyc_GH97_1496_MONOMER, MetaCyc_GH97_5814_MONOMER, BMA10247_0039, BMA10247_1110, BMA10247_1306, MetaCyc_GH97_39_MONOMER, BMA10247_1466, MetaCyc_GH97_1460_MONOMER, BMA10247_0438, BMA10247_2529, BMA10247_2838, MetaCyc_GH97_3815_MONOMER, MetaCyc_GH97_438_MONOMER, MetaCyc_GH97_2520_MONOMER, MetaCyc_GH97_2828_MONOMER, BMA10247_3318, MetaCyc_GH97_3304_MONOMER, BMA10247_0410, MetaCyc_GH97_410_MONOMER, BMA10247_A0142, BMA10247_0157, MetaCyc_GH97_3677_MONOMER, MetaCyc_GH97_157_MONOMER, BMA10247_1215, MetaCyc_GH97_1213_MONOMER, BMA10247_2064, MetaCyc_GH97_2055_MONOMER, BMA10247_2002, MetaCyc_GH97_1992_MONOMER, BMA10247_1000, BMA10247_1001, BMA10247_A2300, BMA10247_A2301, BMA10247_A2302, BMA10247_0037, MetaCyc_GH97_37_MONOMER, BMA10247_0533, BMA10247_1599, MetaCyc_GH97_532_MONOMER, MetaCyc_GH97_598_MONOMER, MetaCyc_GH97_5573_MONOMER, BMA10247_A0415, BMA10247_A0717, MetaCyc_GH97_4408_MONOMER, MetaCyc_GH97_4433_MONOMER

Subsystem: Glycolysis / Gluconeogenesis